One subsystem of L_lactis_310 (DriesClose/Validation-PaRMMoSaHN), a genome-scale metabolic model of an organism or community that the file does not name: 3 reactions and 3 genes.

reaction | equation | compartment | EC | gene rule | PMID
N-[(R)-4'-Phosphopantothenoyl]-L-cysteine carboxy-lyase | H+ + (R)-4'-Phosphopantothenoyl-L-cysteine → CO2 + Phosphopantetheine | cytosol | 4.1.1.36 | MAHDIM_03215 | -
ATP:pantetheine-4'-phosphate adenylyltransferase | ATP + Phosphopantetheine ⇌ PPi + Dephospho-CoA | cytosol | 2.7.7.3 | MAHDIM_12280 | -
ATP:dephospho-CoA 3'-phosphotransferase | ATP + Dephospho-CoA → H+ + ADP + CoA | cytosol | 2.7.1.24 | MAHDIM_03745 | -

Genes: MAHDIM_03745, MAHDIM_12280, MAHDIM_03215

Subsystem: coenzyme A biosynthesis II (eukaryotic)